D-Glutamine and D-glutamate metabolism in Ligilactobacillus agilis
Subsystem of Lactobacillus agilis strain La3 (Tjmoutinho/Lactobacillus), a genome-scale metabolic model of Ligilactobacillus agilis. It holds 3 reactions and 3 genes.
The model file names no subsystems; reactions are grouped by the subsystem or pathway that their identifiers have in BiGG, VMH, KEGG or MetaCyc, so a group may be only a fragment of its pathway.

reaction | equation | compartment | EC | gene rule | PMID
glutamate racemase | L-Glutamate ⇌ D-Glutamate | cytosol | 5.1.1.3 | 1601_._9_._peg_._897 or 1601_._9_._peg_._1159 | -
UDP-N-acetylmuramoyl-L-alanine:D-glutamate ligase(ADP-forming) | ATP + D-Glutamate + UDP-N-acetylmuramoyl-L-alanine → ADP + Phosphate + H+ + UDP-N-acetylmuramoyl-L-alanyl-D-glutamate | cytosol | 6.3.2.9 | 1601_._9_._peg_._1169 | -
UDP-N-acetylmuramate:L-alanine ligase (ADP-forming) | ATP + L-Alanine + UDP-MurNAc → ADP + Phosphate + H+ + UDP-N-acetylmuramoyl-L-alanine | cytosol | 6.3.2.8 | - | -